One subsystem of KBase model GCF_000973725.1, a genome-scale metabolic model of Pontibacter korlensis: 9 reactions and 5 genes.
The model file names no subsystems; reactions are grouped by the subsystem or pathway that their identifiers have in BiGG, VMH, KEGG or MetaCyc, so a group may be only a fragment of its pathway.

1. D-ribulose 5-phosphate formate-lyase (L-3,4-dihydroxybutan-2-one 4-phosphate-forming), EC 4.1.99.12
   D-Ribulose5-phosphate -> Formate + H+ + 3-4-dihydroxy-2-butanone4-phosphate  (cytosol)
   Genes: PKOR_RS00490

2. 5-amino-6-(D-ribitylamino)uracil butanedionetransferase, EC 2.5.1.78
   4--1-D-Ribitylamino-5-aminouracil + 3-4-dihydroxy-2-butanone4-phosphate <-> 2 H2O + Phosphate + H+ + 6-7-Dimethyl-8--1-D-ribityllumazine  (cytosol)
   Genes: PKOR_RS06555

3. 6,7-Dimethyl-8-(1-D-ribityl)lumazine:6,7-dimethyl-8-(1-D-ribityl)lumazine 2,3-butanediyltransferase, EC 2.5.1.9
   H+ + 2 6-7-Dimethyl-8--1-D-ribityllumazine -> Riboflavin + 4--1-D-Ribitylamino-5-aminouracil  (cytosol)
   Genes: PKOR_RS17990

4. ATP:riboflavin 5'-phosphotransferase, EC 2.7.1.26
   ATP + Riboflavin <-> ADP + FMN + H+  (cytosol)
   Genes: PKOR_RS16960

5. ATP:FMN adenylyltransferase, EC 2.7.7.2
   ATP + FMN -> PPi + FAD  (cytosol)
   Genes: PKOR_RS16960

6. GTP 7,8-8,9-dihydrolase (diphosphate-forming), EC 3.5.4.25
   3 H2O + GTP -> PPi + Formate + 3 H+ + 2,5-Diamino-6-(5'-phosphoribosylamino)-4-pyrimidineone  (cytosol)
   Genes: PKOR_RS00490

7. 2,5-Diamino-6-hydroxy-4-(5-phosphoribosylamino)-pyrimidine 2-aminohydrolase, EC 3.5.4.26
   H2O + H+ + 2,5-Diamino-6-(5'-phosphoribosylamino)-4-pyrimidineone -> NH3 + 5-Amino-6--5-phosphoribosylaminouracil  (cytosol)
   Genes: PKOR_RS06960

8. 5-amino-6-(5-phosphoribitylamino)uracil:NADP+ 1'-oxidoreductase, EC 1.1.1.193
   NADP + 5-Amino-6--5-phosphoribitylaminouracil <-> NADPH + H+ + 5-Amino-6--5-phosphoribosylaminouracil  (cytosol)
   Genes: PKOR_RS06960

9. pyrimidine phosphatase, EC 3.1.3.-, 3.1.3.104
   H2O + 5-Amino-6--5-phosphoribitylaminouracil -> Phosphate + 4--1-D-Ribitylamino-5-aminouracil  (cytosol)

Subsystem: Riboflavin metabolism